One subsystem of 37923.24 (emmamglass/ProbioticsAndWomensHealth), a genome-scale metabolic model of Rothia kristinae: 3 reactions and 2 genes.
The model file names no subsystems; reactions are grouped by the subsystem or pathway that their identifiers have in BiGG, VMH, KEGG or MetaCyc, so a group may be only a fragment of its pathway.
Gene identifiers with a prefix, such as gcr:GcLGCM259_1388, appear to be sequence matches in KEGG and can belong to other species.

1. rxn07686, EC 1.3.3.6
   OPC4-CoA + FAD <=> trans-2-Enoyl-OPC4-CoA + FADH2  (cytosol)
   Genes: gcr:GcLGCM259_1388 or cdo:CDOO_09020

2. rxn07678, EC 1.3.3.6
   OPC8-CoA + FAD <=> trans-2-Enoyl-OPC8-CoA + FADH2  (cytosol)
   Genes: gcr:GcLGCM259_1388 or cdo:CDOO_09020

3. rxn07682, EC 1.3.3.6
   OPC6-CoA + FAD <=> trans-2-Enoyl-OPC6-CoA + FADH2  (cytosol)
   Genes: gcr:GcLGCM259_1388 or cdo:CDOO_09020

Genes: gcr:GcLGCM259_1388, cdo:CDOO_09020

Subsystem: alpha-Linolenic acid metabolism